Cholesterol metabolism in Ruminococcaceae nov ERR2221180
Subsystem of AGORA2 Ruminococcaceae nov ERR2221180, a genome-scale metabolic model of Ruminococcaceae nov ERR2221180, version 2.01. It holds 4 reactions and 3 genes.

1. Dimethylallyltranstransferase, EC 2.5.1.1
   Dimethylallyl diphosphate + Isopentenyl diphosphate → Geranyl diphosphate + Diphosphate  (cytosol)
   Genes: unknown genes and ERR2221180.contigs.RAST.CDS.2093

2. Geranyltranstransferase, EC 2.5.1.10
   Geranyl diphosphate + Isopentenyl diphosphate → Farnesyl diphosphate + Diphosphate  (cytosol)
   Genes: unknown genes and ERR2221180.contigs.RAST.CDS.2093

3. Farnesyltranstransferase, EC 2.5.1.29
   Farnesyl diphosphate + Isopentenyl diphosphate → 2-trans,6-trans,10-trans-geranylgeranyl diphosphate(3-) + Diphosphate  (cytosol)
   Genes: ERR2221180.contigs.RAST.CDS.1572

4. Farnesyltranstransferase (Trans, Trans, Cis-Geranylgeranyl Diphosphate-Generating), EC 2.5.1.-
   Farnesyl diphosphate + Isopentenyl diphosphate → Diphosphate + trans,trans,cis-Geranylgeranyl diphosphate  (cytosol)
   Genes: ERR2221180.contigs.RAST.CDS.919